One subsystem of C3R15 (sirno/niche_expansion_data), a genome-scale metabolic model of an organism or community that the file does not name: 3 reactions and 4 genes.
The model file names no subsystems; reactions are grouped by the subsystem or pathway that their identifiers have in BiGG, VMH, KEGG or MetaCyc, so a group may be only a fragment of its pathway.

1. Acyl-CoA dehydrogenase (butanoyl-CoA), EC 1.3.99.2
   Crotonoyl-CoA + H+ + Nicotinamide adenine dinucleotide - reduced => Butanoyl-CoA + Nicotinamide adenine dinucleotide  (cytosol)
   Genes: SEED_fig_6666666_289271_peg_1353 or SEED_fig_6666666_289271_peg_2517

2. Acyl-CoA dehydrogenase (hexanoyl-CoA), EC 1.3.1.44
   H+ + Trans-Hex-2-enoyl-CoA + Nicotinamide adenine dinucleotide - reduced => Hexanoyl-CoA (n-C6:0CoA) + Nicotinamide adenine dinucleotide  (cytosol)
   Genes: SEED_fig_6666666_289271_peg_1353

3. Fatty acid  CoA ligase  tetradecanoate
   ATP + Coenzyme A + Tetradecanoate (n-C14:0) => AMP + Diphosphate + Tetradecanoyl-CoA (n-C14:0CoA)  (cytosol)
   Genes: SEED_fig_6666666_289271_peg_1217 or SEED_fig_6666666_289271_peg_15

Subsystem: Fatty Acid Degradation